Reactions with no subsystem in Escherichia coli str. K-12 substr. MG1655 (part 10 of 91)
Subsystem of iML1515_RBA (SchubertP/DeleteriousGenes), a genome-scale metabolic model of Escherichia coli str. K-12 substr. MG1655. It holds 5462 reactions and 1613 genes.

- 0.001 N-Formylmethionyl-tRNA + 0.669 GTP + 1.005 H2O + 0.038 L-Alanyl-tRNA(Ala) + 0.004 L-Cysteinyl-tRNA(Cys) + 0.019 L-Aspartyl-tRNA(Asp) + 0.024 L-Glutamyl-tRNA(Glu) + 0.014 L-Phenylalanyl-tRNA(Phe) + 0.026 Glycyl-tRNA(Gly) + 0.01 L-Histidyl-tRNA(His) + 0.01 L-Isoleucyl-tRNA(Ile) + 0.023 L-Lysine-tRNA (Lys) + 0.036 L-Leucyl-tRNA(Leu) + 0.015 L-Methionyl-tRNA (Met) + 0.012 L-Asparaginyl-tRNA(Asn) + 0.009 L-Prolyl-tRNA(Pro) + 0.015 L-Glutaminyl-tRNA(Gln) + 0.011 L-Arginyl-tRNA(Arg) + 0.013 L-Seryl-tRNA(Ser) + 0.023 L-Threonyl-tRNA(Thr) + 0.02 L-Valyl-tRNA(Val) + 0.004 L-Tryptophanyl-tRNA(Trp) + 0.008 L-Tyrosyl-tRNA(Tyr) + 0.334 ATP => 0.016 TRNA(Met) + 0.001 L-Methionine + 0.001 Formate + 0.669 GDP + 1.003 Phosphate + 1.338 H+ + 0.038 TRNA(Ala) + 0.004 TRNA(Cys) + 0.019 TRNA(Asp) + 0.024 TRNA (Glu) + 0.014 TRNA(Phe) + 0.026 TRNA(Gly) + 0.01 TRNA(His) + 0.01 TRNA(Ile) + 0.023 TRNA(Lys) + 0.036 TRNA(Leu) + 0.012 TRNA Asn C10H17O10PR2 + 0.009 TRNA(Pro) + 0.015 TRNA(Gln) + 0.011 TRNA(Arg) + 0.013 TRNA(Ser) + 0.023 TRNA(Thr) + 0.02 TRNA(Val) + 0.004 TRNA(Trp) + 0.008 TRNA(Tyr) + 0.334 capacity pm_translation + 0.334 ADP + 0.0334 capacity pm_folding + macromolecule b0273 (P06960) in the cytosol. production reaction for b0273 (µmol), no gene assigned.
- 3 macromolecule b0273 (P06960) [cytosol] + 83.8824 fwd efficiency OCBT_iso1_enzyme [cytosol] + 83.8824 rev efficiency OCBT_iso1_enzyme [cytosol] => 1.002 compartment density for c [cytosol] + 1.002 compartment density for cell [cell]. OCBT_iso1_enzyme concentration (µmol), encoded by argF.
- 0.001 N-Formylmethionyl-tRNA + 0.479 GTP + 0.72 H2O + 0.022 L-Alanyl-tRNA(Ala) + 0.009 L-Cysteinyl-tRNA(Cys) + 0.011 L-Aspartyl-tRNA(Asp) + 0.016 L-Glutamyl-tRNA(Glu) + 0.007 L-Phenylalanyl-tRNA(Phe) + 0.019 Glycyl-tRNA(Gly) + 0.003 L-Histidyl-tRNA(His) + 0.012 L-Isoleucyl-tRNA(Ile) + 0.016 L-Lysine-tRNA (Lys) + 0.025 L-Leucyl-tRNA(Leu) + 0.009 L-Methionyl-tRNA (Met) + 0.009 L-Asparaginyl-tRNA(Asn) + 0.01 L-Prolyl-tRNA(Pro) + 0.007 L-Glutaminyl-tRNA(Gln) + 0.012 L-Arginyl-tRNA(Arg) + 0.016 L-Seryl-tRNA(Ser) + 0.008 L-Threonyl-tRNA(Thr) + 0.021 L-Valyl-tRNA(Val) + 0.001 L-Tryptophanyl-tRNA(Trp) + 0.006 L-Tyrosyl-tRNA(Tyr) + 0.239 ATP => 0.01 TRNA(Met) + 0.001 L-Methionine + 0.001 Formate + 0.479 GDP + 0.718 Phosphate + 0.958 H+ + 0.022 TRNA(Ala) + 0.009 TRNA(Cys) + 0.011 TRNA(Asp) + 0.016 TRNA (Glu) + 0.007 TRNA(Phe) + 0.019 TRNA(Gly) + 0.003 TRNA(His) + 0.012 TRNA(Ile) + 0.016 TRNA(Lys) + 0.025 TRNA(Leu) + 0.009 TRNA Asn C10H17O10PR2 + 0.01 TRNA(Pro) + 0.007 TRNA(Gln) + 0.012 TRNA(Arg) + 0.016 TRNA(Ser) + 0.008 TRNA(Thr) + 0.021 TRNA(Val) + 0.001 TRNA(Trp) + 0.006 TRNA(Tyr) + 0.239 capacity pm_translation + 0.239 ADP + 0.0239 capacity pm_folding + macromolecule b0306 (P77252) in the cytosol. production reaction for b0306 (µmol), no gene assigned.
- macromolecule b0306 (P77252) [cytosol] + macromolecule b0307 (P77536) [cytosol] + macromolecule b0308 (P77433) [cytosol] + 22.2235 fwd efficiency L_LACD3_iso1_enzyme [cytosol] => 0.945 compartment density for c [cytosol] + 0.945 compartment density for cell [cell]. L_LACD3_iso1_enzyme concentration (µmol), encoded by ykgE and ykgF and ykgG.
- macromolecule b0306 (P77252) [cytosol] + macromolecule b0307 (P77536) [cytosol] + macromolecule b0308 (P77433) [cytosol] + 22.2235 fwd efficiency L_LACD2_iso1_enzyme [cytosol] => 0.945 compartment density for c [cytosol] + 0.945 compartment density for cell [cell]. L_LACD2_iso1_enzyme concentration (µmol), encoded by ykgE and ykgF and ykgG.
- 0.001 N-Formylmethionyl-tRNA + 0.951 GTP + 1.428 H2O + 0.045 L-Alanyl-tRNA(Ala) + 0.011 L-Cysteinyl-tRNA(Cys) + 0.023 L-Aspartyl-tRNA(Asp) + 0.031 L-Glutamyl-tRNA(Glu) + 0.014 L-Phenylalanyl-tRNA(Phe) + 0.038 Glycyl-tRNA(Gly) + 0.017 L-Histidyl-tRNA(His) + 0.032 L-Isoleucyl-tRNA(Ile) + 0.026 L-Lysine-tRNA (Lys) + 0.033 L-Leucyl-tRNA(Leu) + 0.015 L-Methionyl-tRNA (Met) + 0.017 L-Asparaginyl-tRNA(Asn) + 0.02 L-Prolyl-tRNA(Pro) + 0.019 L-Glutaminyl-tRNA(Gln) + 0.035 L-Arginyl-tRNA(Arg) + 0.021 L-Seryl-tRNA(Ser) + 0.025 L-Threonyl-tRNA(Thr) + 0.033 L-Valyl-tRNA(Val) + 0.007 L-Tryptophanyl-tRNA(Trp) + 0.013 L-Tyrosyl-tRNA(Tyr) + 0.475 ATP => 0.016 TRNA(Met) + 0.001 L-Methionine + 0.001 Formate + 0.951 GDP + 1.426 Phosphate + 1.902 H+ + 0.045 TRNA(Ala) + 0.011 TRNA(Cys) + 0.023 TRNA(Asp) + 0.031 TRNA (Glu) + 0.014 TRNA(Phe) + 0.038 TRNA(Gly) + 0.017 TRNA(His) + 0.032 TRNA(Ile) + 0.026 TRNA(Lys) + 0.033 TRNA(Leu) + 0.017 TRNA Asn C10H17O10PR2 + 0.02 TRNA(Pro) + 0.019 TRNA(Gln) + 0.035 TRNA(Arg) + 0.021 TRNA(Ser) + 0.025 TRNA(Thr) + 0.033 TRNA(Val) + 0.007 TRNA(Trp) + 0.013 TRNA(Tyr) + 0.475 capacity pm_translation + 0.475 ADP + 0.0475 capacity pm_folding + macromolecule b0307 (P77536) in the cytosol. production reaction for b0307 (µmol), no gene assigned.
- 0.001 N-Formylmethionyl-tRNA + 0.463 GTP + 0.696 H2O + 0.026 L-Alanyl-tRNA(Ala) + 0.006 L-Cysteinyl-tRNA(Cys) + 0.009 L-Aspartyl-tRNA(Asp) + 0.022 L-Glutamyl-tRNA(Glu) + 0.005 L-Phenylalanyl-tRNA(Phe) + 0.015 Glycyl-tRNA(Gly) + 0.002 L-Histidyl-tRNA(His) + 0.014 L-Isoleucyl-tRNA(Ile) + 0.009 L-Lysine-tRNA (Lys) + 0.026 L-Leucyl-tRNA(Leu) + 0.003 L-Methionyl-tRNA (Met) + 0.01 L-Asparaginyl-tRNA(Asn) + 0.009 L-Prolyl-tRNA(Pro) + 0.015 L-Glutaminyl-tRNA(Gln) + 0.014 L-Arginyl-tRNA(Arg) + 0.016 L-Seryl-tRNA(Ser) + 0.007 L-Threonyl-tRNA(Thr) + 0.017 L-Valyl-tRNA(Val) + 0.001 L-Tryptophanyl-tRNA(Trp) + 0.005 L-Tyrosyl-tRNA(Tyr) + 0.231 ATP => 0.004 TRNA(Met) + 0.001 L-Methionine + 0.001 Formate + 0.463 GDP + 0.694 Phosphate + 0.926 H+ + 0.026 TRNA(Ala) + 0.006 TRNA(Cys) + 0.009 TRNA(Asp) + 0.022 TRNA (Glu) + 0.005 TRNA(Phe) + 0.015 TRNA(Gly) + 0.002 TRNA(His) + 0.014 TRNA(Ile) + 0.009 TRNA(Lys) + 0.026 TRNA(Leu) + 0.01 TRNA Asn C10H17O10PR2 + 0.009 TRNA(Pro) + 0.015 TRNA(Gln) + 0.014 TRNA(Arg) + 0.016 TRNA(Ser) + 0.007 TRNA(Thr) + 0.017 TRNA(Val) + 0.001 TRNA(Trp) + 0.005 TRNA(Tyr) + 0.231 capacity pm_translation + 0.231 ADP + 0.0231 capacity pm_folding + macromolecule b0308 (P77433) in the cytosol. production reaction for b0308 (µmol), no gene assigned.
- 0.001 N-Formylmethionyl-tRNA + 1.113 GTP + 1.671 H2O + 0.045 L-Alanyl-tRNA(Ala) + 0.009 L-Cysteinyl-tRNA(Cys) + 0.029 L-Aspartyl-tRNA(Asp) + 0.041 L-Glutamyl-tRNA(Glu) + 0.02 L-Phenylalanyl-tRNA(Phe) + 0.058 Glycyl-tRNA(Gly) + 0.017 L-Histidyl-tRNA(His) + 0.03 L-Isoleucyl-tRNA(Ile) + 0.015 L-Lysine-tRNA (Lys) + 0.04 L-Leucyl-tRNA(Leu) + 0.019 L-Methionyl-tRNA (Met) + 0.027 L-Asparaginyl-tRNA(Asn) + 0.033 L-Prolyl-tRNA(Pro) + 0.026 L-Glutaminyl-tRNA(Gln) + 0.037 L-Arginyl-tRNA(Arg) + 0.025 L-Seryl-tRNA(Ser) + 0.027 L-Threonyl-tRNA(Thr) + 0.028 L-Valyl-tRNA(Val) + 0.009 L-Tryptophanyl-tRNA(Trp) + 0.021 L-Tyrosyl-tRNA(Tyr) + 0.001 FAD + 0.556 ATP => 0.02 TRNA(Met) + 0.001 L-Methionine + 0.001 Formate + 1.113 GDP + 1.669 Phosphate + 2.226 H+ + 0.045 TRNA(Ala) + 0.009 TRNA(Cys) + 0.029 TRNA(Asp) + 0.041 TRNA (Glu) + 0.02 TRNA(Phe) + 0.058 TRNA(Gly) + 0.017 TRNA(His) + 0.03 TRNA(Ile) + 0.015 TRNA(Lys) + 0.04 TRNA(Leu) + 0.027 TRNA Asn C10H17O10PR2 + 0.033 TRNA(Pro) + 0.026 TRNA(Gln) + 0.037 TRNA(Arg) + 0.025 TRNA(Ser) + 0.027 TRNA(Thr) + 0.028 TRNA(Val) + 0.009 TRNA(Trp) + 0.021 TRNA(Tyr) + 0.556 capacity pm_translation + 0.556 ADP + 0.0556 capacity pm_folding + macromolecule b0311 (P17444) in the cytosol. production reaction for b0311 (µmol), no gene assigned.
- macromolecule b0311 (P17444) [cytosol] + 70.0128 fwd efficiency CHOLD_enzyme [cytosol] => 0.556 compartment density for c [cytosol] + 0.556 compartment density for cell [cell]. CHOLD_enzyme concentration (µmol), encoded by betA.
- 0.001 N-Formylmethionyl-tRNA + 0.981 GTP + 1.473 H2O + 0.055 L-Alanyl-tRNA(Ala) + 0.005 L-Cysteinyl-tRNA(Cys) + 0.026 L-Aspartyl-tRNA(Asp) + 0.033 L-Glutamyl-tRNA(Glu) + 0.018 L-Phenylalanyl-tRNA(Phe) + 0.046 Glycyl-tRNA(Gly) + 0.006 L-Histidyl-tRNA(His) + 0.03 L-Isoleucyl-tRNA(Ile) + 0.021 L-Lysine-tRNA (Lys) + 0.035 L-Leucyl-tRNA(Leu) + 0.014 L-Methionyl-tRNA (Met) + 0.017 L-Asparaginyl-tRNA(Asn) + 0.02 L-Prolyl-tRNA(Pro) + 0.017 L-Glutaminyl-tRNA(Gln) + 0.026 L-Arginyl-tRNA(Arg) + 0.03 L-Seryl-tRNA(Ser) + 0.031 L-Threonyl-tRNA(Thr) + 0.04 L-Valyl-tRNA(Val) + 0.006 L-Tryptophanyl-tRNA(Trp) + 0.014 L-Tyrosyl-tRNA(Tyr) + 0.002 Potassium + 0.49 ATP => 0.015 TRNA(Met) + 0.001 L-Methionine + 0.001 Formate + 0.981 GDP + 1.471 Phosphate + 1.962 H+ + 0.055 TRNA(Ala) + 0.005 TRNA(Cys) + 0.026 TRNA(Asp) + 0.033 TRNA (Glu) + 0.018 TRNA(Phe) + 0.046 TRNA(Gly) + 0.006 TRNA(His) + 0.03 TRNA(Ile) + 0.021 TRNA(Lys) + 0.035 TRNA(Leu) + 0.017 TRNA Asn C10H17O10PR2 + 0.02 TRNA(Pro) + 0.017 TRNA(Gln) + 0.026 TRNA(Arg) + 0.03 TRNA(Ser) + 0.031 TRNA(Thr) + 0.04 TRNA(Val) + 0.006 TRNA(Trp) + 0.014 TRNA(Tyr) + 0.49 capacity pm_translation + 0.49 ADP + 0.049 capacity pm_folding + macromolecule b0312 (P17445) in the cytosol. production reaction for b0312 (µmol), no gene assigned.
- 4 macromolecule b0312 (P17445) [cytosol] + 127.987 fwd efficiency BETALDHx_enzyme [cytosol] => 1.96 compartment density for c [cytosol] + 1.96 compartment density for cell [cell]. BETALDHx_enzyme concentration (µmol), encoded by betB.
- 4 macromolecule b0312 (P17445) [cytosol] + 127.987 fwd efficiency BETALDHy_enzyme [cytosol] => 1.96 compartment density for c [cytosol] + 1.96 compartment density for cell [cell]. BETALDHy_enzyme concentration (µmol), encoded by betB.
- 0.001 N-Formylmethionyl-tRNA [cytosol] + 1.355 GTP [cytosol] + 2.034 H2O [cytosol] + 0.056 L-Alanyl-tRNA(Ala) [cytosol] + 0.003 L-Cysteinyl-tRNA(Cys) [cytosol] + 0.024 L-Aspartyl-tRNA(Asp) [cytosol] + 0.028 L-Glutamyl-tRNA(Glu) [cytosol] + 0.046 L-Phenylalanyl-tRNA(Phe) [cytosol] + 0.054 Glycyl-tRNA(Gly) [cytosol] + 0.011 L-Histidyl-tRNA(His) [cytosol] + 0.041 L-Isoleucyl-tRNA(Ile) [cytosol] + 0.017 L-Lysine-tRNA (Lys) [cytosol] + 0.086 L-Leucyl-tRNA(Leu) [cytosol] + 0.025 L-Methionyl-tRNA (Met) [cytosol] + 0.021 L-Asparaginyl-tRNA(Asn) [cytosol] + 0.027 L-Prolyl-tRNA(Pro) [cytosol] + 0.022 L-Glutaminyl-tRNA(Gln) [cytosol] + 0.032 L-Arginyl-tRNA(Arg) [cytosol] + 0.049 L-Seryl-tRNA(Ser) [cytosol] + 0.041 L-Threonyl-tRNA(Thr) [cytosol] + 0.047 L-Valyl-tRNA(Val) [cytosol] + 0.017 L-Tryptophanyl-tRNA(Trp) [cytosol] + 0.03 L-Tyrosyl-tRNA(Tyr) [cytosol] + 0.677 ATP [cytosol] => 0.026 TRNA(Met) [cytosol] + 0.001 L-Methionine [cytosol] + 0.001 Formate [cytosol] + 1.355 GDP [cytosol] + 2.032 Phosphate [cytosol] + 2.71 H+ [cytosol] + 0.056 TRNA(Ala) [cytosol] + 0.003 TRNA(Cys) [cytosol] + 0.024 TRNA(Asp) [cytosol] + 0.028 TRNA (Glu) [cytosol] + 0.046 TRNA(Phe) [cytosol] + 0.054 TRNA(Gly) [cytosol] + 0.011 TRNA(His) [cytosol] + 0.041 TRNA(Ile) [cytosol] + 0.017 TRNA(Lys) [cytosol] + 0.086 TRNA(Leu) [cytosol] + 0.021 TRNA Asn C10H17O10PR2 [cytosol] + 0.027 TRNA(Pro) [cytosol] + 0.022 TRNA(Gln) [cytosol] + 0.032 TRNA(Arg) [cytosol] + 0.049 TRNA(Ser) [cytosol] + 0.041 TRNA(Thr) [cytosol] + 0.047 TRNA(Val) [cytosol] + 0.017 TRNA(Trp) [cytosol] + 0.03 TRNA(Tyr) [cytosol] + 0.677 capacity pm_translation [cytosol] + 0.677 ADP [cytosol] + 0.0677 capacity pm_folding [cytosol] + macromolecule b0314 (P0ABC9) [inner membrane]. production reaction for b0314 (µmol), no gene assigned.
- macromolecule b0314 (P0ABC9) [inner membrane] + 15.84 fwd efficiency CHLt2pp_iso1_enzyme [cytosol] => 0.677 compartment density for im [inner membrane] + 0.677 compartment density for cell [cell]. CHLt2pp_iso1_enzyme concentration (µmol), encoded by betT.
- 0.001 N-Formylmethionyl-tRNA + 0.725 GTP + 1.089 H2O + 0.02 L-Alanyl-tRNA(Ala) + 0.005 L-Cysteinyl-tRNA(Cys) + 0.016 L-Aspartyl-tRNA(Asp) + 0.023 L-Glutamyl-tRNA(Glu) + 0.021 L-Phenylalanyl-tRNA(Phe) + 0.024 Glycyl-tRNA(Gly) + 0.014 L-Histidyl-tRNA(His) + 0.031 L-Isoleucyl-tRNA(Ile) + 0.019 L-Lysine-tRNA (Lys) + 0.035 L-Leucyl-tRNA(Leu) + 0.009 L-Methionyl-tRNA (Met) + 0.016 L-Asparaginyl-tRNA(Asn) + 0.019 L-Prolyl-tRNA(Pro) + 0.019 L-Glutaminyl-tRNA(Gln) + 0.012 L-Arginyl-tRNA(Arg) + 0.023 L-Seryl-tRNA(Ser) + 0.018 L-Threonyl-tRNA(Thr) + 0.025 L-Valyl-tRNA(Val) + 0.004 L-Tryptophanyl-tRNA(Trp) + 0.009 L-Tyrosyl-tRNA(Tyr) + 0.001 Magnesium + 0.362 ATP => 0.01 TRNA(Met) + 0.001 L-Methionine + 0.001 Formate + 0.725 GDP + 1.087 Phosphate + 1.45 H+ + 0.02 TRNA(Ala) + 0.005 TRNA(Cys) + 0.016 TRNA(Asp) + 0.023 TRNA (Glu) + 0.021 TRNA(Phe) + 0.024 TRNA(Gly) + 0.014 TRNA(His) + 0.031 TRNA(Ile) + 0.019 TRNA(Lys) + 0.035 TRNA(Leu) + 0.016 TRNA Asn C10H17O10PR2 + 0.019 TRNA(Pro) + 0.019 TRNA(Gln) + 0.012 TRNA(Arg) + 0.023 TRNA(Ser) + 0.018 TRNA(Thr) + 0.025 TRNA(Val) + 0.004 TRNA(Trp) + 0.009 TRNA(Tyr) + 0.362 capacity pm_translation + 0.362 ADP + 0.0362 capacity pm_folding + macromolecule b0315 (P21514) in the cytosol. production reaction for b0315 (µmol), no gene assigned.
- 2 macromolecule b0315 (P21514) [cytosol] + 14.9846 fwd efficiency CDGUNPD_iso1_enzyme [cytosol] => 0.724 compartment density for c [cytosol] + 0.724 compartment density for cell [cell]. CDGUNPD_iso1_enzyme concentration (µmol), encoded by pdeL.
- 0.001 N-Formylmethionyl-tRNA + 0.699 GTP + 1.05 H2O + 0.034 L-Alanyl-tRNA(Ala) + 0.01 L-Cysteinyl-tRNA(Cys) + 0.021 L-Aspartyl-tRNA(Asp) + 0.024 L-Glutamyl-tRNA(Glu) + 0.007 L-Phenylalanyl-tRNA(Phe) + 0.033 Glycyl-tRNA(Gly) + 0.016 L-Histidyl-tRNA(His) + 0.021 L-Isoleucyl-tRNA(Ile) + 0.016 L-Lysine-tRNA (Lys) + 0.023 L-Leucyl-tRNA(Leu) + 0.012 L-Methionyl-tRNA (Met) + 0.01 L-Asparaginyl-tRNA(Asn) + 0.019 L-Prolyl-tRNA(Pro) + 0.01 L-Glutaminyl-tRNA(Gln) + 0.018 L-Arginyl-tRNA(Arg) + 0.012 L-Seryl-tRNA(Ser) + 0.019 L-Threonyl-tRNA(Thr) + 0.031 L-Valyl-tRNA(Val) + 0.002 L-Tryptophanyl-tRNA(Trp) + 0.011 L-Tyrosyl-tRNA(Tyr) + 0.002 Zinc + 0.349 ATP => 0.013 TRNA(Met) + 0.001 L-Methionine + 0.001 Formate + 0.699 GDP + 1.048 Phosphate + 1.398 H+ + 0.034 TRNA(Ala) + 0.01 TRNA(Cys) + 0.021 TRNA(Asp) + 0.024 TRNA (Glu) + 0.007 TRNA(Phe) + 0.033 TRNA(Gly) + 0.016 TRNA(His) + 0.021 TRNA(Ile) + 0.016 TRNA(Lys) + 0.023 TRNA(Leu) + 0.01 TRNA Asn C10H17O10PR2 + 0.019 TRNA(Pro) + 0.01 TRNA(Gln) + 0.018 TRNA(Arg) + 0.012 TRNA(Ser) + 0.019 TRNA(Thr) + 0.031 TRNA(Val) + 0.002 TRNA(Trp) + 0.011 TRNA(Tyr) + 0.349 capacity pm_translation + 0.349 ADP + 0.0349 capacity pm_folding + macromolecule b0325 (P75691) in the cytosol. production reaction for b0325 (µmol), no gene assigned.
- macromolecule b0325 (P75691) [cytosol] + 29.5258 fwd efficiency LCARSyi_enzyme [cytosol] => 0.349 compartment density for c [cytosol] + 0.349 compartment density for cell [cell]. LCARSyi_enzyme concentration (µmol), encoded by yahK.
- macromolecule b0325 (P75691) [cytosol] + 25.5499 fwd efficiency PPDOy_enzyme [cytosol] => 0.349 compartment density for c [cytosol] + 0.349 compartment density for cell [cell]. PPDOy_enzyme concentration (µmol), encoded by yahK.
- 0.001 N-Formylmethionyl-tRNA + 0.593 GTP + 0.891 H2O + 0.044 L-Alanyl-tRNA(Ala) + 0.002 L-Cysteinyl-tRNA(Cys) + 0.018 L-Aspartyl-tRNA(Asp) + 0.018 L-Glutamyl-tRNA(Glu) + 0.01 L-Phenylalanyl-tRNA(Phe) + 0.019 Glycyl-tRNA(Gly) + 0.006 L-Histidyl-tRNA(His) + 0.018 L-Isoleucyl-tRNA(Ile) + 0.011 L-Lysine-tRNA (Lys) + 0.028 L-Leucyl-tRNA(Leu) + 0.009 L-Methionyl-tRNA (Met) + 0.011 L-Asparaginyl-tRNA(Asn) + 0.01 L-Prolyl-tRNA(Pro) + 0.012 L-Glutaminyl-tRNA(Gln) + 0.018 L-Arginyl-tRNA(Arg) + 0.015 L-Seryl-tRNA(Ser) + 0.016 L-Threonyl-tRNA(Thr) + 0.021 L-Valyl-tRNA(Val) + 0.01 L-Tyrosyl-tRNA(Tyr) + 0.001 Magnesium + 0.296 ATP => 0.01 TRNA(Met) + 0.001 L-Methionine + 0.001 Formate + 0.593 GDP + 0.889 Phosphate + 1.186 H+ + 0.044 TRNA(Ala) + 0.002 TRNA(Cys) + 0.018 TRNA(Asp) + 0.018 TRNA (Glu) + 0.01 TRNA(Phe) + 0.019 TRNA(Gly) + 0.006 TRNA(His) + 0.018 TRNA(Ile) + 0.011 TRNA(Lys) + 0.028 TRNA(Leu) + 0.011 TRNA Asn C10H17O10PR2 + 0.01 TRNA(Pro) + 0.012 TRNA(Gln) + 0.018 TRNA(Arg) + 0.015 TRNA(Ser) + 0.016 TRNA(Thr) + 0.021 TRNA(Val) + 0.01 TRNA(Tyr) + 0.296 capacity pm_translation + 0.296 ADP + 0.0296 capacity pm_folding + macromolecule b0331 (P77541) in the cytosol. production reaction for b0331 (µmol), no gene assigned.
- 4 macromolecule b0331 (P77541) [cytosol] + 425.843 fwd efficiency MCITL2_enzyme [cytosol] + 425.843 rev efficiency MCITL2_enzyme [cytosol] => 1.184 compartment density for c [cytosol] + 1.184 compartment density for cell [cell]. MCITL2_enzyme concentration (µmol), encoded by prpB.
- 0.001 N-Formylmethionyl-tRNA + 0.779 GTP + 1.17 H2O + 0.035 L-Alanyl-tRNA(Ala) + 0.003 L-Cysteinyl-tRNA(Cys) + 0.02 L-Aspartyl-tRNA(Asp) + 0.026 L-Glutamyl-tRNA(Glu) + 0.01 L-Phenylalanyl-tRNA(Phe) + 0.029 Glycyl-tRNA(Gly) + 0.018 L-Histidyl-tRNA(His) + 0.024 L-Isoleucyl-tRNA(Ile) + 0.023 L-Lysine-tRNA (Lys) + 0.035 L-Leucyl-tRNA(Leu) + 0.011 L-Methionyl-tRNA (Met) + 0.013 L-Asparaginyl-tRNA(Asn) + 0.019 L-Prolyl-tRNA(Pro) + 0.011 L-Glutaminyl-tRNA(Gln) + 0.02 L-Arginyl-tRNA(Arg) + 0.027 L-Seryl-tRNA(Ser) + 0.021 L-Threonyl-tRNA(Thr) + 0.026 L-Valyl-tRNA(Val) + 0.005 L-Tryptophanyl-tRNA(Trp) + 0.013 L-Tyrosyl-tRNA(Tyr) + 0.389 ATP => 0.012 TRNA(Met) + 0.001 L-Methionine + 0.001 Formate + 0.779 GDP + 1.168 Phosphate + 1.558 H+ + 0.035 TRNA(Ala) + 0.003 TRNA(Cys) + 0.02 TRNA(Asp) + 0.026 TRNA (Glu) + 0.01 TRNA(Phe) + 0.029 TRNA(Gly) + 0.018 TRNA(His) + 0.024 TRNA(Ile) + 0.023 TRNA(Lys) + 0.035 TRNA(Leu) + 0.013 TRNA Asn C10H17O10PR2 + 0.019 TRNA(Pro) + 0.011 TRNA(Gln) + 0.02 TRNA(Arg) + 0.027 TRNA(Ser) + 0.021 TRNA(Thr) + 0.026 TRNA(Val) + 0.005 TRNA(Trp) + 0.013 TRNA(Tyr) + 0.389 capacity pm_translation + 0.389 ADP + 0.0389 capacity pm_folding + macromolecule b0333 (P31660) in the cytosol. production reaction for b0333 (µmol), no gene assigned.
- 2 macromolecule b0333 (P31660) [cytosol] + 45.2074 fwd efficiency MCITS_enzyme [cytosol] => 0.778 compartment density for c [cytosol] + 0.778 compartment density for cell [cell]. MCITS_enzyme concentration (µmol), encoded by prpC.
- 0.001 N-Formylmethionyl-tRNA + 0.967 GTP + 1.452 H2O + 0.055 L-Alanyl-tRNA(Ala) + 0.007 L-Cysteinyl-tRNA(Cys) + 0.03 L-Aspartyl-tRNA(Asp) + 0.03 L-Glutamyl-tRNA(Glu) + 0.019 L-Phenylalanyl-tRNA(Phe) + 0.028 Glycyl-tRNA(Gly) + 0.01 L-Histidyl-tRNA(His) + 0.03 L-Isoleucyl-tRNA(Ile) + 0.021 L-Lysine-tRNA (Lys) + 0.042 L-Leucyl-tRNA(Leu) + 0.013 L-Methionyl-tRNA (Met) + 0.02 L-Asparaginyl-tRNA(Asn) + 0.023 L-Prolyl-tRNA(Pro) + 0.019 L-Glutaminyl-tRNA(Gln) + 0.03 L-Arginyl-tRNA(Arg) + 0.019 L-Seryl-tRNA(Ser) + 0.027 L-Threonyl-tRNA(Thr) + 0.036 L-Valyl-tRNA(Val) + 0.007 L-Tryptophanyl-tRNA(Trp) + 0.017 L-Tyrosyl-tRNA(Tyr) + 0.483 ATP => 0.014 TRNA(Met) + 0.001 L-Methionine + 0.001 Formate + 0.967 GDP + 1.45 Phosphate + 1.934 H+ + 0.055 TRNA(Ala) + 0.007 TRNA(Cys) + 0.03 TRNA(Asp) + 0.03 TRNA (Glu) + 0.019 TRNA(Phe) + 0.028 TRNA(Gly) + 0.01 TRNA(His) + 0.03 TRNA(Ile) + 0.021 TRNA(Lys) + 0.042 TRNA(Leu) + 0.02 TRNA Asn C10H17O10PR2 + 0.023 TRNA(Pro) + 0.019 TRNA(Gln) + 0.03 TRNA(Arg) + 0.019 TRNA(Ser) + 0.027 TRNA(Thr) + 0.036 TRNA(Val) + 0.007 TRNA(Trp) + 0.017 TRNA(Tyr) + 0.483 capacity pm_translation + 0.483 ADP + 0.0483 capacity pm_folding + macromolecule b0334 (P77243) in the cytosol. production reaction for b0334 (µmol), no gene assigned.
- macromolecule b0334 (P77243) [cytosol] + 23.1106 fwd efficiency MCITD_enzyme [cytosol] => 0.483 compartment density for c [cytosol] + 0.483 compartment density for cell [cell]. MCITD_enzyme concentration (µmol), encoded by prpD.
- 0.001 N-Formylmethionyl-tRNA + 1.257 GTP + 1.887 H2O + 0.058 L-Alanyl-tRNA(Ala) + 0.009 L-Cysteinyl-tRNA(Cys) + 0.04 L-Aspartyl-tRNA(Asp) + 0.036 L-Glutamyl-tRNA(Glu) + 0.023 L-Phenylalanyl-tRNA(Phe) + 0.051 Glycyl-tRNA(Gly) + 0.017 L-Histidyl-tRNA(His) + 0.039 L-Isoleucyl-tRNA(Ile) + 0.021 L-Lysine-tRNA (Lys) + 0.047 L-Leucyl-tRNA(Leu) + 0.014 L-Methionyl-tRNA (Met) + 0.013 L-Asparaginyl-tRNA(Asn) + 0.034 L-Prolyl-tRNA(Pro) + 0.024 L-Glutaminyl-tRNA(Gln) + 0.04 L-Arginyl-tRNA(Arg) + 0.042 L-Seryl-tRNA(Ser) + 0.033 L-Threonyl-tRNA(Thr) + 0.055 L-Valyl-tRNA(Val) + 0.016 L-Tryptophanyl-tRNA(Trp) + 0.016 L-Tyrosyl-tRNA(Tyr) + 0.628 ATP => 0.015 TRNA(Met) + 0.001 L-Methionine + 0.001 Formate + 1.257 GDP + 1.885 Phosphate + 2.514 H+ + 0.058 TRNA(Ala) + 0.009 TRNA(Cys) + 0.04 TRNA(Asp) + 0.036 TRNA (Glu) + 0.023 TRNA(Phe) + 0.051 TRNA(Gly) + 0.017 TRNA(His) + 0.039 TRNA(Ile) + 0.021 TRNA(Lys) + 0.047 TRNA(Leu) + 0.013 TRNA Asn C10H17O10PR2 + 0.034 TRNA(Pro) + 0.024 TRNA(Gln) + 0.04 TRNA(Arg) + 0.042 TRNA(Ser) + 0.033 TRNA(Thr) + 0.055 TRNA(Val) + 0.016 TRNA(Trp) + 0.016 TRNA(Tyr) + 0.628 capacity pm_translation + 0.628 ADP + 0.0628 capacity pm_folding + macromolecule b0335 (P77495) in the cytosol. production reaction for b0335 (µmol), no gene assigned.
- macromolecule b0335 (P77495) [cytosol] + 2.3113 fwd efficiency ACCOAL_iso1_enzyme [cytosol] => 0.628 compartment density for c [cytosol] + 0.628 compartment density for cell [cell]. ACCOAL_iso1_enzyme concentration (µmol), encoded by prpE.
- 0.001 N-Formylmethionyl-tRNA [cytosol] + 0.839 GTP [cytosol] + 1.26 H2O [cytosol] + 0.052 L-Alanyl-tRNA(Ala) [cytosol] + 0.002 L-Cysteinyl-tRNA(Cys) [cytosol] + 0.01 L-Aspartyl-tRNA(Asp) [cytosol] + 0.003 L-Glutamyl-tRNA(Glu) [cytosol] + 0.025 L-Phenylalanyl-tRNA(Phe) [cytosol] + 0.05 Glycyl-tRNA(Gly) [cytosol] + 0.005 L-Histidyl-tRNA(His) [cytosol] + 0.027 L-Isoleucyl-tRNA(Ile) [cytosol] + 0.008 L-Lysine-tRNA (Lys) [cytosol] + 0.06 L-Leucyl-tRNA(Leu) [cytosol] + 0.015 L-Methionyl-tRNA (Met) [cytosol] + 0.021 L-Asparaginyl-tRNA(Asn) [cytosol] + 0.013 L-Prolyl-tRNA(Pro) [cytosol] + 0.006 L-Glutaminyl-tRNA(Gln) [cytosol] + 0.009 L-Arginyl-tRNA(Arg) [cytosol] + 0.026 L-Seryl-tRNA(Ser) [cytosol] + 0.027 L-Threonyl-tRNA(Thr) [cytosol] + 0.042 L-Valyl-tRNA(Val) [cytosol] + 0.009 L-Tryptophanyl-tRNA(Trp) [cytosol] + 0.009 L-Tyrosyl-tRNA(Tyr) [cytosol] + 0.419 ATP [cytosol] => 0.016 TRNA(Met) [cytosol] + 0.001 L-Methionine [cytosol] + 0.001 Formate [cytosol] + 0.839 GDP [cytosol] + 1.258 Phosphate [cytosol] + 1.678 H+ [cytosol] + 0.052 TRNA(Ala) [cytosol] + 0.002 TRNA(Cys) [cytosol] + 0.01 TRNA(Asp) [cytosol] + 0.003 TRNA (Glu) [cytosol] + 0.025 TRNA(Phe) [cytosol] + 0.05 TRNA(Gly) [cytosol] + 0.005 TRNA(His) [cytosol] + 0.027 TRNA(Ile) [cytosol] + 0.008 TRNA(Lys) [cytosol] + 0.06 TRNA(Leu) [cytosol] + 0.021 TRNA Asn C10H17O10PR2 [cytosol] + 0.013 TRNA(Pro) [cytosol] + 0.006 TRNA(Gln) [cytosol] + 0.009 TRNA(Arg) [cytosol] + 0.026 TRNA(Ser) [cytosol] + 0.027 TRNA(Thr) [cytosol] + 0.042 TRNA(Val) [cytosol] + 0.009 TRNA(Trp) [cytosol] + 0.009 TRNA(Tyr) [cytosol] + 0.419 capacity pm_translation [cytosol] + 0.419 ADP [cytosol] + 0.0419 capacity pm_folding [cytosol] + macromolecule b0336 (P0AA82) [inner membrane]. production reaction for b0336 (µmol), no gene assigned.
- macromolecule b0336 (P0AA82) [inner membrane] + 15.84 fwd efficiency CSNt2pp_enzyme [cytosol] => 0.419 compartment density for im [inner membrane] + 0.419 compartment density for cell [cell]. CSNt2pp_enzyme concentration (µmol), encoded by codB.
- 0.001 N-Formylmethionyl-tRNA + 0.439 GTP + 0.66 H2O + 0.03 L-Alanyl-tRNA(Ala) + 0.006 L-Cysteinyl-tRNA(Cys) + 0.009 L-Aspartyl-tRNA(Asp) + 0.012 L-Glutamyl-tRNA(Glu) + 0.008 L-Phenylalanyl-tRNA(Phe) + 0.012 Glycyl-tRNA(Gly) + 0.006 L-Histidyl-tRNA(His) + 0.013 L-Isoleucyl-tRNA(Ile) + 0.005 L-Lysine-tRNA (Lys) + 0.017 L-Leucyl-tRNA(Leu) + 0.005 L-Methionyl-tRNA (Met) + 0.007 L-Asparaginyl-tRNA(Asn) + 0.015 L-Prolyl-tRNA(Pro) + 0.01 L-Glutaminyl-tRNA(Gln) + 0.016 L-Arginyl-tRNA(Arg) + 0.017 L-Seryl-tRNA(Ser) + 0.007 L-Threonyl-tRNA(Thr) + 0.018 L-Valyl-tRNA(Val) + 0.002 L-Tryptophanyl-tRNA(Trp) + 0.004 L-Tyrosyl-tRNA(Tyr) + 0.001 Zinc + 0.219 ATP => 0.006 TRNA(Met) + 0.001 L-Methionine + 0.001 Formate + 0.439 GDP + 0.658 Phosphate + 0.878 H+ + 0.03 TRNA(Ala) + 0.006 TRNA(Cys) + 0.009 TRNA(Asp) + 0.012 TRNA (Glu) + 0.008 TRNA(Phe) + 0.012 TRNA(Gly) + 0.006 TRNA(His) + 0.013 TRNA(Ile) + 0.005 TRNA(Lys) + 0.017 TRNA(Leu) + 0.007 TRNA Asn C10H17O10PR2 + 0.015 TRNA(Pro) + 0.01 TRNA(Gln) + 0.016 TRNA(Arg) + 0.017 TRNA(Ser) + 0.007 TRNA(Thr) + 0.018 TRNA(Val) + 0.002 TRNA(Trp) + 0.004 TRNA(Tyr) + 0.219 capacity pm_translation + 0.219 ADP + 0.0219 capacity pm_folding + macromolecule b0339 (P0ABE9) in the cytosol. production reaction for b0339 (µmol), no gene assigned.
- 2 macromolecule b0339 (P0ABE9) [cytosol] + 256.05 fwd efficiency HCO3E_iso2_enzyme [cytosol] + 256.05 rev efficiency HCO3E_iso2_enzyme [cytosol] => 0.438 compartment density for c [cytosol] + 0.438 compartment density for cell [cell]. HCO3E_iso2_enzyme concentration (µmol), encoded by cynT.
- 0.001 N-Formylmethionyl-tRNA + 0.313 GTP + 0.471 H2O + 0.018 L-Alanyl-tRNA(Ala) + 0.001 L-Cysteinyl-tRNA(Cys) + 0.015 L-Aspartyl-tRNA(Asp) + 0.007 L-Glutamyl-tRNA(Glu) + 0.006 L-Phenylalanyl-tRNA(Phe) + 0.011 Glycyl-tRNA(Gly) + 0.001 L-Histidyl-tRNA(His) + 0.013 L-Isoleucyl-tRNA(Ile) + 0.011 L-Lysine-tRNA (Lys) + 0.022 L-Leucyl-tRNA(Leu) + 0.004 L-Methionyl-tRNA (Met) + 0.003 L-Asparaginyl-tRNA(Asn) + 0.007 L-Prolyl-tRNA(Pro) + 0.006 L-Glutaminyl-tRNA(Gln) + 0.007 L-Arginyl-tRNA(Arg) + 0.005 L-Seryl-tRNA(Ser) + 0.008 L-Threonyl-tRNA(Thr) + 0.007 L-Valyl-tRNA(Val) + 0.004 L-Tyrosyl-tRNA(Tyr) + 0.156 ATP => 0.005 TRNA(Met) + 0.001 L-Methionine + 0.001 Formate + 0.313 GDP + 0.469 Phosphate + 0.626 H+ + 0.018 TRNA(Ala) + 0.001 TRNA(Cys) + 0.015 TRNA(Asp) + 0.007 TRNA (Glu) + 0.006 TRNA(Phe) + 0.011 TRNA(Gly) + 0.001 TRNA(His) + 0.013 TRNA(Ile) + 0.011 TRNA(Lys) + 0.022 TRNA(Leu) + 0.003 TRNA Asn C10H17O10PR2 + 0.007 TRNA(Pro) + 0.006 TRNA(Gln) + 0.007 TRNA(Arg) + 0.005 TRNA(Ser) + 0.008 TRNA(Thr) + 0.007 TRNA(Val) + 0.004 TRNA(Tyr) + 0.156 capacity pm_translation + 0.156 ADP + 0.0156 capacity pm_folding + macromolecule b0340 (P00816) in the cytosol. production reaction for b0340 (µmol), no gene assigned.
- 10 macromolecule b0340 (P00816) [cytosol] + 180.576 fwd efficiency CYNTAH_enzyme [cytosol] => 1.56 compartment density for c [cytosol] + 1.56 compartment density for cell [cell]. CYNTAH_enzyme concentration (µmol), encoded by cynS.
- 0.001 N-Formylmethionyl-tRNA [cytosol] + 0.769 GTP [cytosol] + 1.155 H2O [cytosol] + 0.048 L-Alanyl-tRNA(Ala) [cytosol] + 0.004 L-Cysteinyl-tRNA(Cys) [cytosol] + 0.003 L-Aspartyl-tRNA(Asp) [cytosol] + 0.006 L-Glutamyl-tRNA(Glu) [cytosol] + 0.015 L-Phenylalanyl-tRNA(Phe) [cytosol] + 0.038 Glycyl-tRNA(Gly) [cytosol] + 0.007 L-Histidyl-tRNA(His) [cytosol] + 0.02 L-Isoleucyl-tRNA(Ile) [cytosol] + 0.005 L-Lysine-tRNA (Lys) [cytosol] + 0.068 L-Leucyl-tRNA(Leu) [cytosol] + 0.017 L-Methionyl-tRNA (Met) [cytosol] + 0.003 L-Asparaginyl-tRNA(Asn) [cytosol] + 0.02 L-Prolyl-tRNA(Pro) [cytosol] + 0.018 L-Glutaminyl-tRNA(Gln) [cytosol] + 0.017 L-Arginyl-tRNA(Arg) [cytosol] + 0.025 L-Seryl-tRNA(Ser) [cytosol] + 0.015 L-Threonyl-tRNA(Thr) [cytosol] + 0.032 L-Valyl-tRNA(Val) [cytosol] + 0.016 L-Tryptophanyl-tRNA(Trp) [cytosol] + 0.007 L-Tyrosyl-tRNA(Tyr) [cytosol] + 0.384 ATP [cytosol] => 0.018 TRNA(Met) [cytosol] + 0.001 L-Methionine [cytosol] + 0.001 Formate [cytosol] + 0.769 GDP [cytosol] + 1.153 Phosphate [cytosol] + 1.538 H+ [cytosol] + 0.048 TRNA(Ala) [cytosol] + 0.004 TRNA(Cys) [cytosol] + 0.003 TRNA(Asp) [cytosol] + 0.006 TRNA (Glu) [cytosol] + 0.015 TRNA(Phe) [cytosol] + 0.038 TRNA(Gly) [cytosol] + 0.007 TRNA(His) [cytosol] + 0.02 TRNA(Ile) [cytosol] + 0.005 TRNA(Lys) [cytosol] + 0.068 TRNA(Leu) [cytosol] + 0.003 TRNA Asn C10H17O10PR2 [cytosol] + 0.02 TRNA(Pro) [cytosol] + 0.018 TRNA(Gln) [cytosol] + 0.017 TRNA(Arg) [cytosol] + 0.025 TRNA(Ser) [cytosol] + 0.015 TRNA(Thr) [cytosol] + 0.032 TRNA(Val) [cytosol] + 0.016 TRNA(Trp) [cytosol] + 0.007 TRNA(Tyr) [cytosol] + 0.384 capacity pm_translation [cytosol] + 0.384 ADP [cytosol] + 0.0384 capacity pm_folding [cytosol] + macromolecule b0341 (P17583) [inner membrane]. production reaction for b0341 (µmol), no gene assigned.
- macromolecule b0341 (P17583) [inner membrane] + 15.84 fwd efficiency CYNTt2pp_enzyme [cytosol] => 0.384 compartment density for im [inner membrane] + 0.384 compartment density for cell [cell]. CYNTt2pp_enzyme concentration (µmol), encoded by cynX.
- 0.001 N-Formylmethionyl-tRNA [cytosol] + 0.835 GTP [cytosol] + 1.254 H2O [cytosol] + 0.035 L-Alanyl-tRNA(Ala) [cytosol] + 0.008 L-Cysteinyl-tRNA(Cys) [cytosol] + 0.006 L-Aspartyl-tRNA(Asp) [cytosol] + 0.011 L-Glutamyl-tRNA(Glu) [cytosol] + 0.056 L-Phenylalanyl-tRNA(Phe) [cytosol] + 0.036 Glycyl-tRNA(Gly) [cytosol] + 0.004 L-Histidyl-tRNA(His) [cytosol] + 0.033 L-Isoleucyl-tRNA(Ile) [cytosol] + 0.012 L-Lysine-tRNA (Lys) [cytosol] + 0.054 L-Leucyl-tRNA(Leu) [cytosol] + 0.014 L-Methionyl-tRNA (Met) [cytosol] + 0.016 L-Asparaginyl-tRNA(Asn) [cytosol] + 0.012 L-Prolyl-tRNA(Pro) [cytosol] + 0.011 L-Glutaminyl-tRNA(Gln) [cytosol] + 0.012 L-Arginyl-tRNA(Arg) [cytosol] + 0.029 L-Seryl-tRNA(Ser) [cytosol] + 0.019 L-Threonyl-tRNA(Thr) [cytosol] + 0.029 L-Valyl-tRNA(Val) [cytosol] + 0.006 L-Tryptophanyl-tRNA(Trp) [cytosol] + 0.014 L-Tyrosyl-tRNA(Tyr) [cytosol] + 0.417 ATP [cytosol] => 0.015 TRNA(Met) [cytosol] + 0.001 L-Methionine [cytosol] + 0.001 Formate [cytosol] + 0.835 GDP [cytosol] + 1.252 Phosphate [cytosol] + 1.67 H+ [cytosol] + 0.035 TRNA(Ala) [cytosol] + 0.008 TRNA(Cys) [cytosol] + 0.006 TRNA(Asp) [cytosol] + 0.011 TRNA (Glu) [cytosol] + 0.056 TRNA(Phe) [cytosol] + 0.036 TRNA(Gly) [cytosol] + 0.004 TRNA(His) [cytosol] + 0.033 TRNA(Ile) [cytosol] + 0.012 TRNA(Lys) [cytosol] + 0.054 TRNA(Leu) [cytosol] + 0.016 TRNA Asn C10H17O10PR2 [cytosol] + 0.012 TRNA(Pro) [cytosol] + 0.011 TRNA(Gln) [cytosol] + 0.012 TRNA(Arg) [cytosol] + 0.029 TRNA(Ser) [cytosol] + 0.019 TRNA(Thr) [cytosol] + 0.029 TRNA(Val) [cytosol] + 0.006 TRNA(Trp) [cytosol] + 0.014 TRNA(Tyr) [cytosol] + 0.417 capacity pm_translation [cytosol] + 0.417 ADP [cytosol] + 0.0417 capacity pm_folding [cytosol] + macromolecule b0343 (P02920) [inner membrane]. production reaction for b0343 (µmol), no gene assigned.
- macromolecule b0343 (P02920) [inner membrane] + 15.84 fwd efficiency LCTStpp_enzyme [cytosol] => 0.417 compartment density for im [inner membrane] + 0.417 compartment density for cell [cell]. LCTStpp_enzyme concentration (µmol), encoded by lacY.
- macromolecule b0343 (P02920) [inner membrane] + 15.84 fwd efficiency MELIBt2pp_iso1_enzyme [cytosol] => 0.417 compartment density for im [inner membrane] + 0.417 compartment density for cell [cell]. MELIBt2pp_iso1_enzyme concentration (µmol), encoded by lacY.
- 0.001 N-Formylmethionyl-tRNA + 2.049 GTP + 3.075 H2O + 0.077 L-Alanyl-tRNA(Ala) + 0.016 L-Cysteinyl-tRNA(Cys) + 0.064 L-Aspartyl-tRNA(Asp) + 0.062 L-Glutamyl-tRNA(Glu) + 0.038 L-Phenylalanyl-tRNA(Phe) + 0.071 Glycyl-tRNA(Gly) + 0.034 L-Histidyl-tRNA(His) + 0.039 L-Isoleucyl-tRNA(Ile) + 0.02 L-Lysine-tRNA (Lys) + 0.096 L-Leucyl-tRNA(Leu) + 0.024 L-Methionyl-tRNA (Met) + 0.047 L-Asparaginyl-tRNA(Asn) + 0.062 L-Prolyl-tRNA(Pro) + 0.058 L-Glutaminyl-tRNA(Gln) + 0.066 L-Arginyl-tRNA(Arg) + 0.06 L-Seryl-tRNA(Ser) + 0.056 L-Threonyl-tRNA(Thr) + 0.064 L-Valyl-tRNA(Val) + 0.039 L-Tryptophanyl-tRNA(Trp) + 0.031 L-Tyrosyl-tRNA(Tyr) + 0.002 Magnesium + 0.001 Sodium + 1.024 ATP => 0.025 TRNA(Met) + 0.001 L-Methionine + 0.001 Formate + 2.049 GDP + 3.073 Phosphate + 4.098 H+ + 0.077 TRNA(Ala) + 0.016 TRNA(Cys) + 0.064 TRNA(Asp) + 0.062 TRNA (Glu) + 0.038 TRNA(Phe) + 0.071 TRNA(Gly) + 0.034 TRNA(His) + 0.039 TRNA(Ile) + 0.02 TRNA(Lys) + 0.096 TRNA(Leu) + 0.047 TRNA Asn C10H17O10PR2 + 0.062 TRNA(Pro) + 0.058 TRNA(Gln) + 0.066 TRNA(Arg) + 0.06 TRNA(Ser) + 0.056 TRNA(Thr) + 0.064 TRNA(Val) + 0.039 TRNA(Trp) + 0.031 TRNA(Tyr) + 1.024 capacity pm_translation + 1.024 ADP + 0.1024 capacity pm_folding + macromolecule b0344 (P00722) in the cytosol. production reaction for b0344 (µmol), no gene assigned.
- 4 macromolecule b0344 (P00722) [cytosol] + 99.2218 fwd efficiency LACZ_enzyme [cytosol] => 4.096 compartment density for c [cytosol] + 4.096 compartment density for cell [cell]. LACZ_enzyme concentration (µmol), encoded by lacZ.
- 0.001 N-Formylmethionyl-tRNA + 1.109 GTP + 1.665 H2O + 0.051 L-Alanyl-tRNA(Ala) + 0.006 L-Cysteinyl-tRNA(Cys) + 0.035 L-Aspartyl-tRNA(Asp) + 0.024 L-Glutamyl-tRNA(Glu) + 0.02 L-Phenylalanyl-tRNA(Phe) + 0.037 Glycyl-tRNA(Gly) + 0.014 L-Histidyl-tRNA(His) + 0.025 L-Isoleucyl-tRNA(Ile) + 0.02 L-Lysine-tRNA (Lys) + 0.052 L-Leucyl-tRNA(Leu) + 0.021 L-Methionyl-tRNA (Met) + 0.022 L-Asparaginyl-tRNA(Asn) + 0.036 L-Prolyl-tRNA(Pro) + 0.034 L-Glutaminyl-tRNA(Gln) + 0.04 L-Arginyl-tRNA(Arg) + 0.018 L-Seryl-tRNA(Ser) + 0.025 L-Threonyl-tRNA(Thr) + 0.051 L-Valyl-tRNA(Val) + 0.012 L-Tryptophanyl-tRNA(Trp) + 0.011 L-Tyrosyl-tRNA(Tyr) + 0.001 FAD + 0.554 ATP => 0.022 TRNA(Met) + 0.001 L-Methionine + 0.001 Formate + 1.109 GDP + 1.663 Phosphate + 2.218 H+ + 0.051 TRNA(Ala) + 0.006 TRNA(Cys) + 0.035 TRNA(Asp) + 0.024 TRNA (Glu) + 0.02 TRNA(Phe) + 0.037 TRNA(Gly) + 0.014 TRNA(His) + 0.025 TRNA(Ile) + 0.02 TRNA(Lys) + 0.052 TRNA(Leu) + 0.022 TRNA Asn C10H17O10PR2 + 0.036 TRNA(Pro) + 0.034 TRNA(Gln) + 0.04 TRNA(Arg) + 0.018 TRNA(Ser) + 0.025 TRNA(Thr) + 0.051 TRNA(Val) + 0.012 TRNA(Trp) + 0.011 TRNA(Tyr) + 0.554 capacity pm_translation + 0.554 ADP + 0.0554 capacity pm_folding + macromolecule b0347 (P77397) in the cytosol. production reaction for b0347 (µmol), no gene assigned.
- macromolecule b0347 (P77397) [cytosol] + 6.13008 fwd efficiency 3HCINNMH_enzyme [cytosol] => 0.554 compartment density for c [cytosol] + 0.554 compartment density for cell [cell]. 3HCINNMH_enzyme concentration (µmol), encoded by mhpA.
- macromolecule b0347 (P77397) [cytosol] + 5.76576 fwd efficiency 3HPPPNH_enzyme [cytosol] => 0.554 compartment density for c [cytosol] + 0.554 compartment density for cell [cell]. 3HPPPNH_enzyme concentration (µmol), encoded by mhpA.
- 0.001 N-Formylmethionyl-tRNA + 0.629 GTP + 0.945 H2O + 0.035 L-Alanyl-tRNA(Ala) + 0.004 L-Cysteinyl-tRNA(Cys) + 0.014 L-Aspartyl-tRNA(Asp) + 0.022 L-Glutamyl-tRNA(Glu) + 0.017 L-Phenylalanyl-tRNA(Phe) + 0.027 Glycyl-tRNA(Gly) + 0.01 L-Histidyl-tRNA(His) + 0.014 L-Isoleucyl-tRNA(Ile) + 0.008 L-Lysine-tRNA (Lys) + 0.033 L-Leucyl-tRNA(Leu) + 0.007 L-Methionyl-tRNA (Met) + 0.009 L-Asparaginyl-tRNA(Asn) + 0.021 L-Prolyl-tRNA(Pro) + 0.011 L-Glutaminyl-tRNA(Gln) + 0.017 L-Arginyl-tRNA(Arg) + 0.02 L-Seryl-tRNA(Ser) + 0.01 L-Threonyl-tRNA(Thr) + 0.024 L-Valyl-tRNA(Val) + 0.004 L-Tryptophanyl-tRNA(Trp) + 0.007 L-Tyrosyl-tRNA(Tyr) + 0.314 ATP => 0.008 TRNA(Met) + 0.001 L-Methionine + 0.001 Formate + 0.629 GDP + 0.943 Phosphate + 1.258 H+ + 0.035 TRNA(Ala) + 0.004 TRNA(Cys) + 0.014 TRNA(Asp) + 0.022 TRNA (Glu) + 0.017 TRNA(Phe) + 0.027 TRNA(Gly) + 0.01 TRNA(His) + 0.014 TRNA(Ile) + 0.008 TRNA(Lys) + 0.033 TRNA(Leu) + 0.009 TRNA Asn C10H17O10PR2 + 0.021 TRNA(Pro) + 0.011 TRNA(Gln) + 0.017 TRNA(Arg) + 0.02 TRNA(Ser) + 0.01 TRNA(Thr) + 0.024 TRNA(Val) + 0.004 TRNA(Trp) + 0.007 TRNA(Tyr) + 0.314 capacity pm_translation + 0.314 ADP + 0.0314 capacity pm_folding + macromolecule b0348 (P0ABR9) in the cytosol. production reaction for b0348 (µmol), no gene assigned.
- 4 macromolecule b0348 (P0ABR9) [cytosol] + 125.389 fwd efficiency DHCINDO_enzyme [cytosol] => 1.256 compartment density for c [cytosol] + 1.256 compartment density for cell [cell]. DHCINDO_enzyme concentration (µmol), encoded by mhpB.
- 4 macromolecule b0348 (P0ABR9) [cytosol] + 135.78 fwd efficiency HPPPNDO_enzyme [cytosol] => 1.256 compartment density for c [cytosol] + 1.256 compartment density for cell [cell]. HPPPNDO_enzyme concentration (µmol), encoded by mhpB.
- 0.001 N-Formylmethionyl-tRNA + 0.577 GTP + 0.867 H2O + 0.02 L-Alanyl-tRNA(Ala) + 0.003 L-Cysteinyl-tRNA(Cys) + 0.018 L-Aspartyl-tRNA(Asp) + 0.014 L-Glutamyl-tRNA(Glu) + 0.015 L-Phenylalanyl-tRNA(Phe) + 0.027 Glycyl-tRNA(Gly) + 0.008 L-Histidyl-tRNA(His) + 0.013 L-Isoleucyl-tRNA(Ile) + 0.011 L-Lysine-tRNA (Lys) + 0.035 L-Leucyl-tRNA(Leu) + 0.009 L-Methionyl-tRNA (Met) + 0.016 L-Asparaginyl-tRNA(Asn) + 0.013 L-Prolyl-tRNA(Pro) + 0.01 L-Glutaminyl-tRNA(Gln) + 0.018 L-Arginyl-tRNA(Arg) + 0.019 L-Seryl-tRNA(Ser) + 0.013 L-Threonyl-tRNA(Thr) + 0.017 L-Valyl-tRNA(Val) + 0.006 L-Tryptophanyl-tRNA(Trp) + 0.003 L-Tyrosyl-tRNA(Tyr) + 0.288 ATP => 0.01 TRNA(Met) + 0.001 L-Methionine + 0.001 Formate + 0.577 GDP + 0.865 Phosphate + 1.154 H+ + 0.02 TRNA(Ala) + 0.003 TRNA(Cys) + 0.018 TRNA(Asp) + 0.014 TRNA (Glu) + 0.015 TRNA(Phe) + 0.027 TRNA(Gly) + 0.008 TRNA(His) + 0.013 TRNA(Ile) + 0.011 TRNA(Lys) + 0.035 TRNA(Leu) + 0.016 TRNA Asn C10H17O10PR2 + 0.013 TRNA(Pro) + 0.01 TRNA(Gln) + 0.018 TRNA(Arg) + 0.019 TRNA(Ser) + 0.013 TRNA(Thr) + 0.017 TRNA(Val) + 0.006 TRNA(Trp) + 0.003 TRNA(Tyr) + 0.288 capacity pm_translation + 0.288 ADP + 0.0288 capacity pm_folding + macromolecule b0349 (P77044) in the cytosol. production reaction for b0349 (µmol), no gene assigned.
- 2 macromolecule b0349 (P77044) [cytosol] + 78.2179 fwd efficiency HKNTDH_enzyme [cytosol] => 0.576 compartment density for c [cytosol] + 0.576 compartment density for cell [cell]. HKNTDH_enzyme concentration (µmol), encoded by mhpC.
- 2 macromolecule b0349 (P77044) [cytosol] + 78.2179 fwd efficiency HKNDDH_enzyme [cytosol] => 0.576 compartment density for c [cytosol] + 0.576 compartment density for cell [cell]. HKNDDH_enzyme concentration (µmol), encoded by mhpC.